One subsystem of model (segrelab/GEM-hot1a3), a genome-scale metabolic model of an organism or community that the file does not name: 6 reactions and 5 genes.
The model file names no subsystems; reactions are grouped by the subsystem or pathway that their identifiers have in BiGG, VMH, KEGG or MetaCyc, so a group may be only a fragment of its pathway.

1. ATP:D-fructose-6-phosphate 1-phosphotransferase, EC 2.7.1.11
   ATP + D-fructose-6-phosphate => ADP + H+ + D-fructose-1,6-bisphosphate  (cytosol)
   Genes: ACZ81_RS10020

2. D-Fructose-1,6-bisphosphate 1-phosphohydrolase, EC 3.1.3.11
   H2O + D-fructose-1,6-bisphosphate => Phosphate + D-fructose-6-phosphate  (cytosol)
   Genes: ACZ81_RS00890

3. D-fructose-1,6-bisphosphate D-glyceraldehyde-3-phosphate-lyase (glycerone-phosphate-forming), EC 4.1.2.13
   D-fructose-1,6-bisphosphate <=> Glycerone-phosphate + Glyceraldehyde3-phosphate  (cytosol)
   Genes: ACZ81_RS03955

4. S-(hydroxymethyl)glutathione dehydrogenase, EC 1.-.-.-, 1.1.1.284
   NAD + S-(Hydroxymethyl)glutathione <=> NADH + H+ + S-Formylglutathione  (cytosol)
   Genes: ACZ81_RS15075

5. S-Formylglutathione hydrolase, EC 3.1.2.12
   H2O + S-Formylglutathione <=> GSH + Formate + H+  (cytosol)
   Genes: ACZ81_RS16350

6. S-(hydroxymethyl)glutathione synthase, EC 4.4.1.22
   GSH + Formaldehyde <=> S-(Hydroxymethyl)glutathione  (cytosol)

Genes: ACZ81_RS10020, ACZ81_RS15075, ACZ81_RS00890, ACZ81_RS03955, ACZ81_RS16350

Subsystem: Methane metabolism